One subsystem of Peptoniphilus_6 (cgj-tang/MAMBO_MCMC_run), a genome-scale metabolic model of an organism or community that the file does not name: 5 reactions and 4 genes.
The model file names no subsystems; reactions are grouped by the subsystem or pathway that their identifiers have in BiGG, VMH, KEGG or MetaCyc, so a group may be only a fragment of its pathway.

1. S-Adenosyl-L-homocysteine homocysteinylribohydrolase, EC 3.2.2.9
   H2O + S-Adenosyl-homocysteine <=> Adenine + S-Ribosylhomocysteine  (cytosol_0)
   Genes: (kb|g.3379.peg.1209) and (kb|g.3379.peg.1209)

2. Methylthioadenosine methylthioribohydrolase, EC 3.2.2.16, 3.2.2.9
   H2O + 5-Methylthioadenosine <=> Adenine + 5-Methylthio-D-ribose  (cytosol_0)
   Genes: (kb|g.3379.peg.1209) and (kb|g.3379.peg.1209)

3. serine O-acetyltransferase, EC 2.3.1.30
   Acetyl-CoA + L-Serine => CoA + O-Acetyl-L-serine  (cytosol_0)
   Genes: kb|g.3379.peg.960

4. O3-Acetyl-L-serine acetate-lyase (adding hydrogen sulfide), EC 2.5.1.47, 2.5.1.65
   H2S + O-Acetyl-L-serine => Acetate + H+ + L-Cysteine  (cytosol_0)
   Genes: kb|g.3379.peg.843

5. ATP:L-methione S-adenosyltransferase, EC 2.5.1.6
   H2O + ATP + L-Methionine => Phosphate + PPi + S-Adenosyl-L-methionine  (cytosol_0)
   Genes: kb|g.3379.peg.433

Subsystem: Cysteine and methionine metabolism